Clostridium ljungdahlii DSM 13528 (ThierryMondeel/BST_2017_Gear-shifting): genome-scale metabolic model of Clostridium ljungdahlii DSM 13528
File c_ljungdahlii_nagarajan_2013_update.xml in the GitHub repository ThierryMondeel/BST_2017_Gear-shifting.

The model has 790 reactions, 698 metabolites and 543 genes. Metabolites by compartment: cytosol 603, extracellular space 95.

Subsystems (reactions, genes):
- Exchange and demand reactions: 97, 0
- Transport: 75, 60
- Reactions with no subsystem: 63, 54
- Vitamins & Cofactor Biosynthesis: 56, 43
- Glycerophospholipid Metabolism: 55, 11
- Fatty Acid  Biosynthesis: 53, 12
- Nucleotide Metabolism: 27, 8
- Purine metabolism: 26, 27
- Arginine and Proline Metabolism: 18, 17
- Alanine, aspartate and glutamate metabolism: 17, 20
- Glycolysis: 16, 16
- Cell Envelope Biosynthesis: 16, 11
- Phenylalanine, tyrosine and tryptophan biosynthesis: 15, 17
- Cysteine and Methionine Metabolism: 14, 12
- Histidine metabolism: 14, 16
- Pyrimidine metabolism: 13, 15
- Valine, leucine and isoleucine biosynthesis: 12, 11
- Amino Acid Metabolism: 12, 9
- SOB reactions: 11, 5
- TCA Cycle: 10, 10
- Lysine Biosynthesis: 10, 14
- Peptidoglycan Biosynthesis: 9, 14
- Pantothenate and CoA biosynthesis: 9, 5
- Central Metabolism: 8, 11
- Wood Ljungadhl Pathway: 8, 20
- Glycine, serine and threonine metabolism: 8, 5
- Pentose and Glucuronate Interconversions: 7, 7
- Ubiquinone and other terpenoid-quinone biosynthesis: 7, 6
- Porphyrin and chlorophyll metabolism: 7, 7
- Amino sugar and nucleotide sugar metabolism: 6, 6
- Fructose and Mannose Metabolism: 6, 7
- Energy Metabolism: 5, 8
- Folate Biosynthesis: 5, 3
- Nitrate Reduction Pathway: 5, 9
- Phenylalanine Metabolism: 4, 4
- Alternate Carbon Metabolism: 4, 6
- Nucleotide Salvage Pathway: 4, 1
- Glyoxylate and dicarboxylate metabolism: 4, 11
- Polyketide sugar unit biosynthesis: 4, 8
- Pentose Phosphate Pathway: 4, 3
- Pyruvate Metabolism: 4, 4
- Folate biosynthesis: 3, 4
- Arginine and proline metabolism: 3, 2
- Pentose phosphate pathway: 3, 4
- Aminoacyl-tRNA biosynthesis: 3, 3
- Nicotinate and Nicotinamide Metabolism: 3, 4
- Porphyrin and Chlorophyll Metabolism: 3, 2
- Phenylalanine Tyrosine Tryptophan Biosynthesis: 3, 2
- Sulfur Metabolism: 2, 0
- Fatty Acid Metabolism: 2, 1
- Teichoic acid biosynthesis: 2, 0
- Thiamine Metabolism: 2, 4
- Nucelotide Metabolism: 2, 2
- Valine, leucine and isoleucine degradation: 1, 0
- Nitrogen Metabolism: 1, 6
- Glycerol Metabolism: 1, 1
- Riboflavin Metabolism: 1, 1
- Oxidative phosphorylation: 1, 2
- Glycerolipid Metabolism: 1, 1
- Other: 1, 0
- Glycine and Serine Metabolism: 1, 2
- Methionine Metabolism: 1, 1
- Selenocompound metabolism: 1, 2
- Terpenoid backbone biosynthesis: 1, 2

Biomass reaction Clostridium ljungdahlii biomass objective function (iAF1xxx) - WT - with 46.666 GAM estimate: 0.000223 10-Formyltetrahydrofolate [cytosol] + 0.000223 5-Methyltetrahydrofolate [cytosol] + 0.000279 Acetyl-CoA [cytosol] + 0.000223 Adenosylcobalamin [cytosol] + 0.385133 L-Alanine [cytosol] + 0.000223 S-Adenosyl-L-methionine [cytosol] + 0.221767 L-Arginine [cytosol] + 0.180728 L-Asparagine [cytosol] + 0.180728 L-Aspartate [cytosol] + 46.719 ATP [cytosol] + 2e-06 Biotin [cytosol] + 0.005098 Calcium [cytosol] + 0.000223 Chorismate [cytosol] + 0.005098 Chloride [cytosol] + 0.002669 Cardiolipin (tetratetradecanoyl, n-C14:0) [cytosol] + 0.008057 Cardiolipin (tetrahexadecanoyl, n-C16:0) [cytosol] + 0.011798 Cardiolipin (tetrahexadec-9-enoyl, n-C16:1) [cytosol] + 0.000471 Cardiolipin (tetraoctadec-11-enoyl, n-C18:1) [cytosol] + 0.000167 Coenzyme A [cytosol] + 2.5e-05 Co2+ [cytosol] + 0.040484 CTP [cytosol] + 0.000694 Cu2+ [cytosol] + 0.068661 L-Cysteine [cytosol] + 0.029167 DATP [cytosol] + 0.013104 DCTP [cytosol] + 0.013104 DGTP [cytosol] + 0.029167 DTTP [cytosol] + 0.000223 Flavin adenine dinucleotide oxidized [cytosol] + 0.013822 Fe2+ [cytosol] + 0.197302 L-Glutamine [cytosol] + 0.197302 L-Glutamate [cytosol] + 0.459319 Glycine [cytosol] + 0.065225 GTP [cytosol] + 42.656 H2O [cytosol] + 0.071028 L-Histidine [cytosol] + 0.217821 L-Isoleucine [cytosol] + 0.191179 Potassium [cytosol] + 0.337781 L-Leucine [cytosol] + 0.257282 L-Lysine [cytosol] + 3.1e-05 Malonyl-CoA [cytosol] + 0.115224 L-Methionine [cytosol] + 0.008496 Magnesium [cytosol] + 0.000223 5,10-Methylenetetrahydrofolate [cytosol] + 0.000677 Mn2+ [cytosol] + 7e-06 Molybdate [cytosol] + 0.006457 Two linked disacharide tetrapeptide murein units (uncrosslinked, middle of chain) [extracellular space] + 0.006538 Two disacharide linked murein units, tetrapeptide corsslinked tetrapeptide (A2pm->D-ala) (middle of chain) [extracellular space] + 0.000807 Three disacharide linked murein units (tetrapeptide crosslinked tetrapeptide (A2pm->D-ala) & tetrapeptide corsslinked tetrapeptide (A2pm->D-ala)) (middle of chain) [extracellular space] + 0.001787 Nicotinamide adenine dinucleotide [cytosol] + 4.5e-05 Nicotinamide adenine dinucleotide - reduced [cytosol] + 0.000112 Nicotinamide adenine dinucleotide phosphate [cytosol] + 0.000335 Nicotinamide adenine dinucleotide phosphate - reduced [cytosol] + 0.012745 Ammonium [cytosol] + 0.000316 Nickel [cytosol] + 0.040045 Phosphatidylethanolamine (ditetradecanoyl, n-C14:0) [cytosol] + 0.120861 Phosphatidylethanolamine (dihexadecanoyl, n-C16:0) [cytosol] + 0.176979 Phosphatidylethanolamine (dihexadec-9enoyl, n-C16:1) [cytosol] + 0.00707 Phosphatidylethanolamine (dioctadec-11-enoyl, n-C18:1) [cytosol] + 0.00961 Phosphatidylglycerol (ditetradecanoyl, n-C14:0) [cytosol] + 0.029005 Phosphatidylglycerol (dihexadecanoyl, n-C16:0) [cytosol] + 0.042474 Phosphatidylglycerol (dihexadec-9-enoyl, n-C16:1) [cytosol] + 0.001696 Phosphatidylglycerol (dioctadec-11-enoyl, n-C18:1) [cytosol] + 0.1389 L-Phenylalanine [cytosol] + 0.165733 L-Proline [cytosol] + 0.000223 Pyridoxal 5'-phosphate [cytosol] + 0.000223 Riboflavin [cytosol] + 0.161787 L-Serine [cytosol] + 0.004248 Sulfate [cytosol] + 0.015433 Glycerol teichoic acid (n=25), unlinked, D-ala (specific CL) [cytosol] + 0.000223 5,6,7,8-Tetrahydrofolate [cytosol] + 0.000223 Thiamine diphosphate [cytosol] + 0.190199 L-Threonine [cytosol] + 0.042617 L-Tryptophan [cytosol] + 0.103386 L-Tyrosine [cytosol] + 5.5e-05 Undecaprenyl diphosphate [cytosol] + 0.043698 UTP [cytosol] + 0.317261 L-Valine [cytosol] + 0.000333 Zinc [cytosol] => 46.666 ADP [cytosol] + 46.666 H+ [cytosol] + 46.6618 Phosphate [cytosol] + 0.286968 Diphosphate [cytosol]